GCA_001025215.1 (dienerlab/2026_strain_course): inulin degradation
Organism: an organism or community that the file does not name
5 reactions and 2 genes.

1. Raffinose fructohydrolase, EC 3.2.1.26, 3.2.1.48
   H2O + Melitose → D-Fructose + Melibiose  (cytosol)
   Genes: AP012330_1_1321 or AP012330_1_260

2. Stachyose fructohydrolase, EC 3.2.1.26, 3.2.1.48
   H2O + Stachyose → D-Fructose + Manninotriose  (cytosol)
   Genes: AP012330_1_1321 or AP012330_1_260

3. Sucrose 6-phosphate fructohydrolase, EC 3.2.1.26, 3.2.1.48
   H2O + 6-Phosphosucrose → D-glucose-6-phosphate + D-Fructose  (cytosol)
   Genes: AP012330_1_1321 or AP012330_1_260

4. sucrose alpha-glucohydrolase, EC 3.2.1.26, 3.2.1.48
   H2O + Sucrose → ALPHA-D-GLUCOSE + FRUCTOSE  (cytosol)
   Genes: AP012330_1_1321 or AP012330_1_260

5. R06102, EC 3.2.1.26, 3.2.1.48
   H2O + 6-Phosphosucrose → 6-O-phosphonato-alpha-D-glucopyranose + FRUCTOSE  (cytosol)
   Genes: AP012330_1_1321 or AP012330_1_260

Genes: AP012330_1_1321, AP012330_1_260